AGORA2 Enterococcus faecalis TX0102, a genome-scale metabolic model of Enterococcus faecalis TX0102: subsystems with one or two reactions

Cyanoamino acid metabolism
1. 3-cyano-L-alanine carboxy-lyase (3-aminopropiononitrile-forming)
   L-3-Cyanoalanine + 2 H+ <=> 3-Aminopropiononitrile + CO2  (cytosol)
   Genes: WP_002355939.1
2. (Z)-phenylacetaldehyde-oxime hydro-lyase
   (Z)-Phenylacetaldehyde oxime <=> Benzyl cyanide + H2O  (cytosol)
   Genes: HMPREF9504_RS12910 or WP_002355728.1

Carbon fixation pathways in prokaryotes
1. 3-Hydroxypropionyl-CoA hydro-lyase
   3-hydroxypropanoyl-CoA(4-) <=> H2O + acryloyl-CoA(4-)  (cytosol)
   Genes: WP_002357164.1

Aminobenzoate degradation
1. 4-Nitrophenyl phosphate phosphohydrolase, EC 3.1.3.1, 3.1.3.2, 3.1.3.41
   4-nitrophenyl phosphate(2-) + H2O => H+ + phosphate + 4-Hydroxynitrobenzene, p-Nitrophenol  (cytosol)
   Genes: WP_002357548.1 or WP_002355086.1 or WP_002361977.1 or HMPREF9504_RS09820
2. Mandelonitrile benzaldehyde-lyase
   Benzaldehyde cyanohydrin <=> Benzaldehyde + hydrogen cyanide  (cytosol)
   Genes: WP_002331202.1 or WP_002354907.1

Methane metabolism
1. 6-phospho-3-hexuloisomerase, EC 5.3.1.27
   D-arabino-6-Phospho-hex-3-ulose <=> D-Fructose 6-phosphate  (cytosol)
   Genes: HMPREF9504_RS05335 or WP_002364888.1

Tropane, piperidine and pyridine alkaloid biosynthesis
1. acetyl-CoA:pseudotropine O-acetyltransferase
   Acetyl-CoA + Pseudotropine <=> Acetylpseudotropine + CoA  (cytosol)
   Genes: HMPREF9504_RS06645
2. acyl-CoA:pseudotropine O-acyltransferase
   Acyl coenzyme A + Pseudotropine <=> CoA + H+ + O-Acylpseudotropine  (cytosol)
   Genes: HMPREF9504_RS06645

Atrazine degradation
1. biuret amidohydrolase
   Biuret + H2O <=> Allophanate + Ammonium  (cytosol)
   Genes: WP_002354981.1 or HMPREF9504_RS14500 or HMPREF9504_RS14240 or WP_002389420.1
2. Biuret amidohydrolase
   Biuret + H2O + H+ <=> CO2 + Ammonium + Urea  (cytosol)
   Genes: WP_002389420.1 or HMPREF9504_RS14500 or WP_002354981.1 or HMPREF9504_RS14240

C5-branched dibasic acid metabolism
1. (3S)-citryl-CoA oxaloacetate-lyase (acetyl-CoA-forming)
   (3S)-Citryl-CoA <=> Acetyl-CoA + H+ + Oxaloacetate  (cytosol)
   Genes: WP_002389176.1
2. methyloxaloacetate carboxy-lyase (2-oxobutanoate-forming)
   2-Oxobutanoate + CO2 <=> H+ + Methyloxaloacetate  (cytosol)
   Genes: HMPREF9504_RS12665 or WP_002355778.1

Caffeine metabolism
1. Caffeate carboxy-lyase
   trans-caffeate + H+ <=> 3,4-Dihydroxystyrene + CO2  (cytosol)
   Genes: WP_002355939.1

Toluene degradation
1. 4-Carboxymethyl-4-methylbut-2-en-1,4-olide methylmutase
   4-Methylmuconolactone <=> 3-Methylmuconolactone  (cytosol)
   Genes: WP_002357268.1

Nicotine degradation
1. 2,3-Dimethylmalate pyruvate-lyase
   2,3-Dimethylmalate <=> Propionate + Pyruvate  (cytosol)
   Genes: WP_002361188.1

Vitamin C metabolism
1. 2, 3-Dioxo-L-Gulonate Decarboxylase (L-Lyxonate-Forming), EC 4.1.1.-
   (4R,5S)-4,5,6-trihydroxy-2,3-dioxohexanoate + H2O => CO2 + L-lyxonate  (cytosol)
   Genes: WP_002355939.1
2. 2, 3-Dioxo-L-Gulonate Decarboxylase (L-Xylonate-Forming), EC 4.1.1.-
   (4R,5S)-4,5,6-trihydroxy-2,3-dioxohexanoate + H2O => CO2 + L-xylonate  (cytosol)
   Genes: WP_002355939.1

Heparan sulfate degradation
1. B-galactosidase (Lactulose)
   H2O + Lactulose => D-Fructose + D-Galactose  (cytosol)
   Genes: 749501.3.892_15.peg

Geraniol degradation
1. geranyl-diphosphate diphosphate-lyase [(3R)-linalool-forming]
   Geranyl diphosphate + H2O <=> (3R)-Linalool + Diphosphate  (cytosol)
   Genes: HMPREF9504_RS12485 or WP_002355823.1
2. geranial:NAD+ oxidoreductase
   H2O + NAD+ + trans-Citral <=> Geranic acid + 2 H+ + NADH  (cytosol)
   Genes: HMPREF9504_RS04025 or WP_002381968.1

tRNA Charging
1. glutamyl-tRNA reductase, EC 1.2.1.70
   L-Glutamyl-tRNA(Glu) + H+ + NADPH => L-Glutamate 1-semialdehyde + NADP+ + tRNA (Glu)  (cytosol)
2. Glutamyl-tRNA synthetase, EC 6.1.1.17
   ATP + L-glutamate + tRNA (Glu) => AMP + L-Glutamyl-tRNA(Glu) + Diphosphate  (cytosol)
   Genes: HMPREF9504_RS10975

Tetrahydrobiopterin metabolism
1. GTP Cyclohydrolase I, EC 3.5.4.16
   GTP + H2O => 7,8-dihydroneopterin 3-triphosphate(4-) + Formate + H+  (cytosol)
   Genes: 749501.3.2707_1.peg

Xylene degradation
1. 2-Hydroxy-3-carboxy-6-oxo-7-methylocta-2,4-dienoate carboxy-lyase
   2-Hydroxy-3-carboxy-6-oxo-7-methylocta-2,4-dienoate + H+ <=> 2-Hydroxy-6-oxo-7-methylocta-2,4-dienoate + CO2  (cytosol)
   Genes: WP_002355939.1

Glycosphingolipid metabolism
1. Beta-Galactosidase, EC 3.2.1.23
   gibberellin A1(1-) + H2O => GA2 + D-Galactose  (cytosol)
   Genes: WP_002357247.1 or HMPREF9504_RS03335 or WP_033591507.1

Biosynthesis of siderophore group nonribosomal peptides
1. isochorismatase, EC 3.3.2.1
   H2O + Isochorismate => 2,3-Dihydro-2,3-dihydroxybenzoate + Pyruvate  (cytosol)
   Genes: HMPREF9504_RS14350 or WP_002392706.1

Lipopolysaccharide biosynthesis
1. 3-deoxy-manno-octulosonate cytidylyltransferase, EC 2.7.7.38
   CTP + 3-Deoxy-D-manno-2-octulosonate => CMP-3-deoxy-D-manno-octulosonate + Diphosphate  (cytosol)
   Genes: WP_002359680.1 or HMPREF9504_RS16085
2. dTDP-4-dehydrorhamnose reductase, reversible, EC 1.1.1.133
   dTDP-4-dehydro-6-deoxy-L-mannose(2-) + H+ + NADPH <=> dTDP-L-rhamnose + NADP+  (cytosol)
   Genes: HMPREF9504_RS14990 or HMPREF9504_RS14990

Histone phosphorylation
1. [Protein]-L-serine epimerase
   Protein serine <=> [Protein]-D-serine  (cytosol)
   Genes: WP_002388806.1 or HMPREF9504_RS05550
2. ATP:protein-L-histidine N(pi)-phosphotransferase
   ATP + Protein histidine => ADP + H+ + Protein N-pros-phosphohistidine  (cytosol)
   Genes: WP_002357064.1 or HMPREF9504_RS05085

Limonene and pinene degradation
1. cis-2-Methyl-5-isopropylhexa-2,5-dienal dehydrogenase
   cis-2-Methyl-5-isopropylhexa-2,5-dienal + H2O + NAD+ <=> cis-2-Methyl-5-isopropylhexa-2,5-dienoic acid + 2 H+ + NADH  (cytosol)
   Genes: WP_002381968.1 or HMPREF9504_RS04025
2. trans-2-Methyl-5-isopropylhexa-2,5-dienal dehydrogenase
   H2O + NAD+ + trans-2-Methyl-5-isopropylhexa-2,5-dienal <=> 2 H+ + NADH + trans-2-Methyl-5-isopropylhexa-2,5-dienoic acid  (cytosol)
   Genes: HMPREF9504_RS04025 or WP_002381968.1

Primary amine metabolism
1. N-Methyl-2-oxoglutaramate methylamidohydrolase
   H2O + N-Methyl-2-oxoglutaramate <=> 2-Oxoglutarate + methylammonium  (cytosol)
   Genes: WP_002361263.1 or WP_002354954.1

Chloroalkane and chloroalkene degradation
1. 3-oxopropanoate synthase, EC 4.1.1.-
   Acetaldehyde + CO2 => H+ + 3-oxopropanoate  (cytosol)
   Genes: WP_002355939.1

Unassigned
1. Oxaloacetate Decarboxylase, EC 1.1.1.38, 1.1.1.40, 4.1.1.-, 4.1.1.3
   H+ + Oxaloacetate => CO2 + Pyruvate  (cytosol)
   Genes: HMPREF9504_RS07335 or HMPREF9504_RS07295 or HMPREF9504_RS07300 or HMPREF9504_RS07340 or (HMPREF9504_RS12665 or WP_002355778.1)
2. ATP:(R)-Glycerate 3-Phosphotransferase Ec:2.7.1.31
   ATP + D-glycerate => 3-Phospho-D-glycerate + ADP + H+  (cytosol)
   Genes: HMPREF9504_RS16620 or WP_002356517.1

Oxidative phosphorylation
1. Inorganic Diphosphatase, EC 3.6.1.1
   H2O + Diphosphate => H+ + 2 phosphate  (cytosol)
   Genes: HMPREF9504_RS06405 or WP_002360265.1

Lipoate metabolism
1. RE1944, EC 2.3.1.65
   ATP + Lipoate <=> lipoyl-AMP(1-) + Diphosphate  (cytosol)
   Genes: HMPREF9504_RS13570 or HMPREF9504_RS08150

Taurine and hypotaurine metabolism
1. Hypotaurine:NAD+ Oxidoreductase
   H2O + Hypotaurine + NAD+ <=> H+ + NADH + Taurine  (cytosol)
   Genes: WP_002354732.1
2. L-arginine:taurine amidinotransferase
   L-arginine + Taurine <=> Ornithine + Taurocyamine  (cytosol)
   Genes: HMPREF9504_RS13300

CoA catabolism
1. ATP:Pantothenate 4-Phosphotransferase, EC 2.7.1.33
   N-[(R)-pantothenoyl]-L-cysteinate + ATP <=> N-((R)-4-Phosphopantothenoyl)-L-cysteine + ADP + H+  (cytosol)
   Genes: HMPREF9504_RS11390

Bile acid synthesis
1. Alcohol Dehydrogenase Bile Acid Biosynthesis
   NAD+ + 5beta-cholestane-3alpha,7alpha,26-triol <=> H+ + NADH + 3alpha,7alpha-dihydroxy-5beta-cholestan-26-al  (cytosol)
   Genes: HMPREF9504_RS06515 or WP_002357501.1 or HMPREF9504_RS12680 or WP_002354901.1